One subsystem of Path2Models BMID000000142278, a genome-scale metabolic model of Amphibacillus xylanus (strain ATCC 51415 / DSM 6626 / JCM 7361 / LMG 17667 / NBRC 15112 / Ep01): 9 reactions and 7 genes.
The model assigns no subsystems; reactions are grouped by the KEGG pathway of their KEGG reaction, so a group may be only a fragment of its pathway. Arrows are two-way because the pipeline did not curate directions.

1. isocitrate hydro-lyase (cis-aconitate-forming), EC 4.2.1.3
   H2O + cis-aconitate(3-) <=> isocitrate(3-)  (intracellular)
   Genes: AXY_13600

2. citrate hydro-lyase (cis-aconitate-forming), EC 4.2.1.3, 4.2.1.4
   H2O + cis-aconitate(3-) <=> citrate  (intracellular)
   Genes: AXY_13600

3. acetyl-CoA:oxaloacetate C-acetyltransferase (thioester-hydrolysing), EC 2.3.3.1, 2.3.3.3, 4.1.3.7
   H2O + acetyl-CoA(4-) + oxaloacetate <=> H(+) + CoA + citrate  (intracellular)
   Genes: AXY_09350

4. Acetyl-CoA:acetyl-CoA C-acetyltransferase, EC 2.3.1.16, 2.3.1.9
   CoA + acetoacetyl-CoA(4-) <=> 2 acetyl-CoA(4-)  (intracellular)
   Genes: AXY_13160

5. L-Glutamate:ammonia ligase (ADP-forming), EC 6.3.1.2
   H(+) + L-glutamine zwitterion + ADP + phosphate <=> NH4(+) + ATP + L-glutamate  (intracellular)
   Genes: AXY_04420

6. glycine synthase, EC 1.4.4.2, 1.8.1.4, 2.1.2.10
   glycine + (6S)-5,6,7,8-tetrahydrofolate + NAD(+) <=> NADH(2-) + CO(2) + NH4(+) + (6R)-5,10-methylenetetrahydrofolate  (intracellular)
   Genes: AXY_08050

7. 5,10-Methylenetetrahydrofolate:glycine hydroxymethyltransferase, EC 2.1.2.1
   (6R)-5,10-methylenetetrahydrofolate + H2O + glycine <=> L-serine + (6S)-5,6,7,8-tetrahydrofolate  (intracellular)
   Genes: AXY_20510

8. L-Serine:glyoxylate aminotransferase, EC 2.6.1.45
   L-serine + glyoxylate <=> glycine + 3-hydroxypyruvate  (intracellular)
   Genes: AXY_20510

9. 4-hydroxy-2-oxoglutarate glyoxylate-lyase (pyruvate-forming), EC 4.1.1.3, 4.1.2.14, 4.1.3.16
   pyruvate + glyoxylate <=> 4-hydroxy-2-oxoglutarate(2-)  (intracellular)
   Genes: AXY_02750

Genes: AXY_13600, AXY_09350, AXY_13160, AXY_04420, AXY_20510, AXY_02750, AXY_08050

Subsystem: Glyoxylate and dicarboxylate metabolism